Cardiolipin Biosynthesis CL(a-13:0/17:0/i-18:0/i-19:0) (SMP0302380)

Organism: Mus musculus
Category: Metabolite Pathway / Metabolic

Description
Cardiolipin (CL) is an important component of the inner mitochondrial membrane where it constitutes about 20% of the total lipid composition. It is essential for the optimal function of numerous enzymes that are involved in mitochondrial energy metabolism (Wikipedia). Cardiolipin biosynthesis occurs mainly in the mitochondria, but there also exists an alternative synthesis route for CDP-diacylglycerol that takes place in the endoplasmic reticulum. This second route may supplement this pathway. All membrane-localized enzymes are coloured dark green in the image. First, dihydroxyacetone phosphate (or glycerone phosphate) from glycolysis is used by the cytosolic enzyme glycerol-3-phosphate dehydrogenase [NAD(+)] to synthesize sn-glycerol 3-phosphate. Second, the mitochondrial outer membrane enzyme glycerol-3-phosphate acyltransferase esterifies an acyl-group to the sn-1 position of sn-glycerol 3-phosphate to form 1-acyl-sn-glycerol 3-phosphate (lysophosphatidic acid or LPA). Third, the enzyme 1-acyl-sn-glycerol-3-phosphate acyltransferase converts LPA into phosphatidic acid (PA or 1,2-diacyl-sn-glycerol 3-phosphate) by esterifying an acyl-group to the sn-2 position of the glycerol backbone. PA is then transferred to the inner mitochondrial membrane to continue cardiolipin synthesis. Fourth, magnesium-dependent phosphatidate cytidylyltransferase catalyzes the conversion of PA into CDP-diacylglycerol. Fifth, CDP-diacylglycerol--glycerol-3-phosphate 3-phosphatidyltransferase synthesizes phosphatidylglycerophosphate (PGP). Sixth, phosphatidylglycerophosphatase and protein-tyrosine phosphatase dephosphorylates PGP to form phosphatidylglycerol (PG). Last, cardiolipin synthase catalyzes the synthesis of cardiolipin by transferring a phosphatidyl group from a second CDP-diacylglycerol to PG. It requires a divalent metal cation cofactor.

Reactions among these elements
1. Dihydroxyacetone phosphate + NADH => Glycerol 3-phosphate + NAD; catalysed by Glycerol-3-phosphate dehydrogenase [NAD(+)], cytoplasmic (Gpd1)
2. Anteisotridecanoyl-CoA + Glycerol 3-phosphate => Coenzyme A + LysoPA(a-13:0/0:0); catalysed by Glycerol-3-phosphate acyltransferase

Proteins
Glycerol-3-phosphate dehydrogenase [NAD(+)], cytoplasmic (Gpd1, P13707); Glycerol-3-phosphate dehydrogenase [NAD(+)], cytoplasmic (Gpd1, Q5DTS5); 1-Acyl-sn-glycerol-3-phosphate acyltransferase epsilon (Agpat5, Q9D1E8); 1-acyl-sn-glycerol-3-phosphate acyltransferase epsilon (Agpat5, Q8CGN6); Phosphatidate cytidylyltransferase 2 (Cds2, Q99L43); Phosphatidate cytidylyltransferase 2 (Cds2, Q6NSU1); CDP-diacylglycerol--glycerol-3-phosphate 3-phosphatidyltransferase, mitochondrial (Pgs1, Q8BHF7); CDP-diacylglycerol--glycerol-3-phosphate 3-phosphatidyltransferase, mitochondrial (Pgs1, Q8R4R7); Phosphatidylglycerophosphatase and protein-tyrosine phosphatase 1 (Ptpmt1, Q66GT5); Phosphatidylglycerophosphatase and protein-tyrosine phosphatase 1 (Ptpmt1, Q9D622); Glycerol-3-phosphate acyltransferase; Cardiolipin synthase

Genes in the diagram
Gpam, Crls1

Metabolites
Anteisotridecanoyl-CoA; CDP-DG(i-18:0/i-19:0); Coenzyme A; Cytidine monophosphate; Cytidine triphosphate; Dihydroxyacetone phosphate; Glycerol 3-phosphate; Heptadecanoyl-CoA; Hydrogen Ion; LysoPA(a-13:0/0:0); NAD; NADH; PG(16:0/16:0); Phosphate; Pyrophosphate; Water

References
PMID 3027100, PMID 3755721, PMID 3015943, PMID 1721057, PMID 16682971, PMID 16141072